Exchange and demand reactions in Homo sapiens
Subsystem of tissueModel_scramble (opencobra/cobratoolbox), a genome-scale metabolic model of Homo sapiens. It holds 47 reactions.

Boundary reactions, endoplasmic reticulum, leaves the system: Ethanolamine phosphate C2H7NO4P.
Boundary reactions, extracellular space, enters the system: Lcystin; ala-L; arg-L; asn-L; asp-L; Choline C5H14NO; cys-L; Folate; glc-D; gln-L; glu-L; Glycine; Reduced glutathione; his-L; ile-L; Myo-Inositol; leu-L; lys-L; met-L; Nicotinamide; O2; phe-L; Phosphate; (R)-Pantothenate; Pyridoxal; ser-L; Thiamin; thr-L; trp-L; tyr-L; val-L.
Boundary reactions, extracellular space, leaves the system: Acetate; Acetoacetate; Acetaldehyde; Acetone; CO2; Formate; (S)-Glycerate; Hydrogen peroxide; H2O; H+; Bicarbonate; Methanol; Ammonium; Oxalate; Pyruvate.